Cardiolipin Biosynthesis CL(i-16:0/a-17:0/i-18:0/i-18:0) (PW436291)

Organism: Mus musculus
Category: Metabolic
Propagated by homology from PW375107

Description:
Cardiolipin (CL) is an important component of the inner mitochondrial membrane where it constitutes about 20% of the total lipid composition. It is essential for the optimal function of numerous enzymes that are involved in mitochondrial energy metabolism (Wikipedia). Cardiolipin biosynthesis occurs mainly in the mitochondria, but there also exists an alternative synthesis route for CDP-diacylglycerol that takes place in the endoplasmic reticulum. This second route may supplement this pathway. All membrane-localized enzymes are coloured dark green in the image. First, dihydroxyacetone phosphate (or glycerone phosphate) from glycolysis is used by the cytosolic enzyme glycerol-3-phosphate dehydrogenase [NAD(+)] to synthesize sn-glycerol 3-phosphate. Second, the mitochondrial outer membrane enzyme glycerol-3-phosphate acyltransferase esterifies an acyl-group to the sn-1 position of sn-glycerol 3-phosphate to form 1-acyl-sn-glycerol 3-phosphate (lysophosphatidic acid or LPA). Third, the enzyme 1-acyl-sn-glycerol-3-phosphate acyltransferase converts LPA into phosphatidic acid (PA or 1,2-diacyl-sn-glycerol 3-phosphate) by esterifying an acyl-group to the sn-2 position of the glycerol backbone. PA is then transferred to the inner mitochondrial membrane to continue cardiolipin synthesis. Fourth, magnesium-dependent phosphatidate cytidylyltransferase catalyzes the conversion of PA into CDP-diacylglycerol. Fifth, CDP-diacylglycerol--glycerol-3-phosphate 3-phosphatidyltransferase synthesizes phosphatidylglycerophosphate (PGP). Sixth, phosphatidylglycerophosphatase and protein-tyrosine phosphatase dephosphorylates PGP to form phosphatidylglycerol (PG). Last, cardiolipin synthase catalyzes the synthesis of cardiolipin by transferring a phosphatidyl group from a second CDP-diacylglycerol to PG. It requires a divalent metal cation cofactor.

Proteins:
Glycerol-3-phosphate dehydrogenase [NAD(+)], cytoplasmic (Gpd1, P13707); Glycerol-3-phosphate dehydrogenase [NAD(+)], cytoplasmic (Gpd1, Q5DTS5); 1-Acyl-sn-glycerol-3-phosphate acyltransferase epsilon (Agpat5, Q9D1E8); 1-acyl-sn-glycerol-3-phosphate acyltransferase epsilon (Agpat5, Q8CGN6); Phosphatidate cytidylyltransferase 2 (Cds2, Q99L43); Phosphatidate cytidylyltransferase 2 (Cds2, Q6NSU1); CDP-diacylglycerol--glycerol-3-phosphate 3-phosphatidyltransferase, mitochondrial (Pgs1, Q8BHF7); CDP-diacylglycerol--glycerol-3-phosphate 3-phosphatidyltransferase, mitochondrial (Pgs1, Q8R4R7); Phosphatidylglycerophosphatase and protein-tyrosine phosphatase 1 (Ptpmt1, Q66GT5); Phosphatidylglycerophosphatase and protein-tyrosine phosphatase 1 (Ptpmt1, Q9D622); Glycerol-3-phosphate acyltransferase; Cardiolipin synthase

Genes in the diagram:
Gpam, Crls1

Metabolites:
Anteisoheptadecanoyl-CoA; CDP-DG(i-16:0/a-17:0); CDP-DG(i-18:0/i-18:0); Coenzyme A; Cytidine monophosphate; Cytidine triphosphate; Dihydroxyacetone phosphate; Glycerol 3-phosphate; Hydrogen Ion; Isohexadecanoyl-CoA; NAD; NADH; PG(16:0/16:0); Phosphate; Pyrophosphate; Water

Reactions among these elements:
1. Dihydroxyacetone phosphate + NADH => Glycerol 3-phosphate + NAD; catalysed by Glycerol-3-phosphate dehydrogenase [NAD(+)], cytoplasmic (Gpd1)